One subsystem of AGORA2 Enterococcus faecium EnGen0377, a genome-scale metabolic model of Enterococcus faecium EnGen0377, version 2.01: 36 reactions and 39 genes.

reaction | equation | compartment | EC | gene rule | PMID
alcophosphamide:NAD+ oxidoreductase | Aldophosphamide + proton + Nicotinamide adenine dinucleotide - reduced ⇌ Alcophosphamide + Nicotinamide adenine dinucleotide | cytosol | - | E6A31_RS02965 or E6A31_RS13330 or I577_RS07305 or E6A31_RS07065 or E6A31_RS00955 or WP_002287572.1 or I577_RS17465 or WP_002303106.1 | -
2-carboxybenzaldehyde dehydrogenase | Water + Nicotinamide adenine dinucleotide + o-Formylbenzoic acid ⇌ 2 proton + Nicotinamide adenine dinucleotide - reduced + Phthalate | cytosol | - | E6A31_RS02070 or I577_RS06025 | -
2-chloro-2,5-dihydro-5-oxofuran-2-acetate lyase | proton + 2,3,5-Trichloro-cis,cis-muconate ⇌ Hydrochloric Acid + 2,5-Dichloro-carboxymethylenebut-2-en-4-olide | cytosol | - | WP_002305772.1 or E6A31_RS06445 | -
3-Chloro-cis,cis-muconate cycloisomerisation | 3-Chloro-cis,cis-muconate + proton ⇌ Hydrochloric Acid + 4-Carboxymethylenebut-2-en-4-olide | cytosol | - | WP_002305772.1 or E6A31_RS06445 | -
2,5-Dichloro-cis,cis-muconate synthase | Hydrochloric Acid + trans-2-Chlorodienelactone ⇌ 2,5-Dichloro-cis,cis-muconate + proton | cytosol | - | WP_002305772.1 or E6A31_RS06445 | -
Dichloromethane chloride-lyase (chloride-hydrolysing) | Dichloromethane + Water ⇌ 2 Hydrochloric Acid + formaldehyde | cytosol | - | E6A31_RS11670 or I577_RS18140 | -
formaldehyde:NAD+ oxidoreductase (mycothiol-formylating) | formaldehyde + Mycothiol + Nicotinamide adenine dinucleotide ⇌ proton + Nicotinamide adenine dinucleotide - reduced + S-Formylmycothiol | cytosol | - | E6A31_RS02070 or I577_RS06025 | -
Cyanohydrin benzaldehyde-lyase | Cyanohydrin ⇌ hydrogen cyanide + Ketone | cytosol | - | WP_002336645.1 | -
cis-3-Chloro-2-propene-1-ol:NAD+ oxidoreductase | cis-3-Chloro-2-propene-1-ol + Nicotinamide adenine dinucleotide ⇌ cis-3-Chloroallyl aldehyde + proton + Nicotinamide adenine dinucleotide - reduced | cytosol | - | I577_RS07305 or E6A31_RS02965 or E6A31_RS13330 or WP_002303106.1 or E6A31_RS07065 or E6A31_RS00955 or WP_002287572.1 or I577_RS17465 | -
Cyromazine hydrolase | Cyclopropylmelamine + Water + proton ⇌ N-Cyclopropylammeline + Ammonium | cytosol | - | I577_RS11660 | -
N-Cyclopropylammeline Hydrolase | N-Cyclopropylammeline + Water + proton ⇌ N-Cyclopropylammelide + Ammonium | cytosol | - | I577_RS11660 | -
N-Cyclopropylammelide Hydrolase | N-Cyclopropylammelide + Water + proton ⇌ Cyanuric acid + Cyclopropylamine | cytosol | - | I577_RS11660 | -
2,3-Dihydroxybenzoate carboxy-lyase | 2,3-Dihydroxybenzoate ⇌ Catechol + Carbon dioxide | cytosol | - | budA | -
5,6-dihydro-5-fluorouracil amidohydrolase | 5,6-Dihydro-5-fluorouracil + Water ⇌ alpha-Fluoro-beta-ureidopropionic acid + proton | cytosol | - | I577_RS10110 | -
5-deoxy-5-fluorocytidine aminohydrolase | 5-Deoxy-5-fluorocytidine + Water + proton ⇌ 5-Deoxy-5-fluorouridine + Ammonium | cytosol | - | I577_RS04655 | -
N-Formimino-L-aspartate hydroxylase | N-Formimino-L-aspartate ⇌ Water + Imidazolone acetate | cytosol | - | I577_RS12545 | -
5-fluoromuconolactone lyase (decyclizing) | 2-Fluoro-cis,cis-muconate + proton ⇌ 5-Fluoromuconolactone | cytosol | - | WP_002305772.1 or E6A31_RS06445 | -
5-fluorouridine monophosphate:diphosphate phospho-alpha-D-ribosyl-transferase | 5-Fluorouracil + proton + 5-Phospho-alpha-D-ribose 1-diphosphate ⇌ 5-Fluorouridine monophosphate + Diphosphate | cytosol | - | WP_002288013.1 or I577_RS11490 | -
2-Hydroxy-cyclohexan-1-one amidohydrolase | epsilon-Caprolactam + Water ⇌ 6-Aminohexanoate | cytosol | - | I577_RS12545 | -
Trichloroethanol:NAD+ Oxidoreductase | Chloral Hydrate + proton + Nicotinamide adenine dinucleotide - reduced → Trichloroethanol + Water + Nicotinamide adenine dinucleotide | cytosol | 1.1.1.1 | E6A31_RS07065 or E6A31_RS00955 or I577_RS17465 or WP_002287572.1 or WP_002303106.1 or E6A31_RS02965 or E6A31_RS13330 or I577_RS07305 | -
4-Hydroxymethylsalicylaldehyde: NAD+ Oxidoreductase | 2-Hydroxy-4-hydroxymethyl-benzaldehyde + Water + Nicotinamide adenine dinucleotide ⇌ 4-Hydroxymethylsalicylate + 2 proton + Nicotinamide adenine dinucleotide - reduced | cytosol | - | E6A31_RS02070 or I577_RS06025 | -
1-Hydroxy-2-naphthaldehyde: NAD+ Oxidoreductase | 1-Hydroxy-2-naphthaldehyde + Water + Nicotinamide adenine dinucleotide ⇌ 1-Hydroxy-2-naphthoate + 2 proton + Nicotinamide adenine dinucleotide - reduced | cytosol | - | I577_RS06025 or E6A31_RS02070 | -
4-hydroxy-5-phenyltetrahydro-1,3-oxazin-2-one:NAD+ oxidoreductase | 4-Hydroxy-5-phenyltetrahydro-1,3-oxazin-2-one + Nicotinamide adenine dinucleotide ⇌ 5-Phenyl-1,3-oxazinane-2,4-dione + proton + Nicotinamide adenine dinucleotide - reduced | cytosol | - | I577_RS07305 or E6A31_RS02965 or E6A31_RS13330 or WP_002303106.1 or E6A31_RS07065 or WP_002287572.1 or I577_RS17465 or E6A31_RS00955 | -
ATP:5-methyldeoxycytidine-5-phosphate phosphotransferase | ATP + Deoxy-5-methylcytidylate ⇌ 5-Methyldeoxycytidine diphosphate + ADP | cytosol | - | pyrH | -
3-Methylsalicylaldehyde: NAD+ Oxidoreductase | Water + 2-Hydroxy-3-methylbenzaldehyde + Nicotinamide adenine dinucleotide ⇌ 3-Methylsalicylate + 2 proton + Nicotinamide adenine dinucleotide - reduced | cytosol | - | I577_RS06025 or E6A31_RS02070 | -
1-Naphthaldehyde: NAD+ Oxidoreductase | 1-Naphthaldehyde + Water + Nicotinamide adenine dinucleotide ⇌ alpha-Naphthoic acid + 2 proton + Nicotinamide adenine dinucleotide - reduced | cytosol | - | I577_RS06025 or E6A31_RS02070 | -
2-Naphthaldehyde: NAD+ Oxidoreductase | 2-Naphthaldehyde + Water + Nicotinamide adenine dinucleotide ⇌ beta-Naphthoic acid + 2 proton + Nicotinamide adenine dinucleotide - reduced | cytosol | - | I577_RS06025 or E6A31_RS02070 | -
Penicillin hydrolase | Water + Penicillin ⇌ proton + Penicilloic acid | cytosol | - | I577_RS10110 | -
Penicillin G Hydrolase | Water + Penicillin G → Benzylpenicilloic acid + proton | cytosol | - | I577_RS10110 | -
Paraoxon Hydrolase | Water + Paraoxon ⇌ 4-nitrophenolate + Diethylphosphoric acid + proton | cytosol | - | I577_RS13790 or WP_002288430.1 or I577_RS13785 | -
Parathion Hydrolase | Water + Parathion ⇌ 4-nitrophenolate + Diethylthiophosphoric acid + proton | cytosol | - | I577_RS13785 or I577_RS13790 or WP_002288430.1 | -
2-phenyl-1,3-propanediol monocarbamate:NAD+ oxidoreductase | 2-Phenyl-1,3-propanediol monocarbamate + Nicotinamide adenine dinucleotide ⇌ 3-Carbamoyl-2-phenylpropionaldehyde + proton + Nicotinamide adenine dinucleotide - reduced | cytosol | - | I577_RS07305 or E6A31_RS02965 or E6A31_RS13330 or WP_002303106.1 or E6A31_RS07065 or E6A31_RS00955 or WP_002287572.1 or I577_RS17465 | -
ATP:streptomycin 6-phosphotransferase | ATP + Streptomycin ⇌ ADP + Streptomycin 6-phosphate | cytosol | - | E6A31_RS01965 or I577_RS06115 or I577_RS05365 or I577_RS07235 or WP_002317563.1 | -
trans-3-Chloro-2-propene-1-ol:NAD+ oxidoreductase | Nicotinamide adenine dinucleotide + trans-3-Chloro-2-propene-1-ol ⇌ proton + Nicotinamide adenine dinucleotide - reduced + trans-3-Chloroallyl aldehyde | cytosol | - | I577_RS07305 or E6A31_RS13330 or E6A31_RS02965 or WP_002303106.1 or I577_RS17465 or WP_002287572.1 or E6A31_RS00955 or E6A31_RS07065 | -
6-thioinosine 5-monophosphate:NAD+ oxidoreductase | 6-Thioinosine 5-monophosphate + Water + Nicotinamide adenine dinucleotide ⇌ 6-Thioxanthine 5-monophosphate + proton + Nicotinamide adenine dinucleotide - reduced | cytosol | - | guaB | -
ATP:viomycin O-phosphotransferase | ATP + Viomycin ⇌ ADP + proton + O-Phosphoviomycin | cytosol | - | E6A31_RS02605 or WP_010782558.1 or E6A31_RS07250 or I577_RS14710 or E6A31_RS11590 or E6A31_RS04595 or E6A31_RS07520 | -

Genes: E6A31_RS02965, E6A31_RS13330, I577_RS07305, E6A31_RS07065, E6A31_RS00955, WP_002287572.1, I577_RS17465, WP_002303106.1, E6A31_RS02070, I577_RS06025, WP_002305772.1, E6A31_RS06445, WP_002336645.1, I577_RS11660, E6A31_RS11670, I577_RS18140, budA, I577_RS10110, I577_RS04655, I577_RS12545, WP_002288013.1, I577_RS11490, pyrH, I577_RS13790, WP_002288430.1, I577_RS13785, E6A31_RS01965, I577_RS06115, I577_RS05365, I577_RS07235, WP_002317563.1, guaB, E6A31_RS02605, WP_010782558.1, E6A31_RS07250, I577_RS14710, E6A31_RS11590, E6A31_RS04595, E6A31_RS07520

Subsystem: Xenobiotics metabolism